ecoli_ac (vandanparmar/PartIIIProject): Transport, Outer Membrane Porin (part 2 of 2)
Organism: an organism or community that the file does not name
268 reactions.
The model file names no subsystems; reactions are grouped by the subsystem or pathway that their identifiers have in BiGG, VMH, KEGG or MetaCyc, so a group may be only a fragment of its pathway.

reaction | equation | compartment | EC | gene rule | PMID
GLYC2Ptex: Glycerol-2-phosphate transport via diffusion (extracellular to periplasm) | Glycerol 2-phosphate [extracellular space] <-> Glycerol 2-phosphate [periplasm] | several | - | - | -
GLYC3Ptex: Glycerol-3-phosphate transport via diffusion (extracellular to periplasm) | Glycerol 3-phosphate [extracellular space] <-> Glycerol 3-phosphate [periplasm] | several | - | - | -
GLYCAtex: D-glycerate transport via diffusion (extracellular to periplasm) | (R)-Glycerate [extracellular space] <-> (R)-Glycerate [periplasm] | several | - | - | -
GLYCLTtex: Glycolate transport via diffusion (extracellular to periplasm) | Glycolate C2H3O3 [extracellular space] <-> Glycolate C2H3O3 [periplasm] | several | - | - | -
GLYCtex: Glycerol transport via diffusion (extracellular to periplasm) | Glycerol [extracellular space] <-> Glycerol [periplasm] | several | - | - | -
GLYtex: Glycine transport via diffusion (extracellular to periplasm) | Glycine [extracellular space] <-> Glycine [periplasm] | several | - | - | -
GMPtex: GMP transport via diffusion (extracellular to periplasm) | GMP C10H12N5O8P [extracellular space] <-> GMP C10H12N5O8P [periplasm] | several | - | - | -
GSNtex: Guanosine transport via diffusion (extracellular to periplasm) | Guanosine [extracellular space] <-> Guanosine [periplasm] | several | - | - | -
GTHOXtex: Glutathione (ox) transport via diffusion (extracellular to periplasm) | Oxidized glutathione [extracellular space] <-> Oxidized glutathione [periplasm] | several | - | - | -
GTHRDtex: Glutathione transport via diffusion (extracellular to periplasm) | Reduced glutathione [extracellular space] <-> Reduced glutathione [periplasm] | several | - | - | -
GTPtex: GTP transport via diffusion (extracellular to periplasm) | GTP C10H12N5O14P3 [extracellular space] <-> GTP C10H12N5O14P3 [periplasm] | several | - | - | -
H2O2tex: Hydrogen peroxide transport via diffusion (external) | Hydrogen peroxide [extracellular space] <-> Hydrogen peroxide [periplasm] | several | - | - | -
H2Otex: H2O transport via diffusion (extracellular to periplasm) | H2O [extracellular space] <-> H2O [periplasm] | several | - | - | -
H2Stex: H2s transport via diffusion (extracellular to periplasm) | Hydrogen sulfide [extracellular space] <-> Hydrogen sulfide [periplasm] | several | - | - | -
H2tex: Hydrogen transport via diffusion (extracellular to periplasm) | Hydrogen [extracellular space] <-> Hydrogen [periplasm] | several | - | - | -
HCINNMtex: 3-hydroxycinnamic acid transport via diffusion (extracellular to periplasm) | 3-hydroxycinnamic acid [extracellular space] <-> 3-hydroxycinnamic acid [periplasm] | several | - | - | -
HG2tex: Mercury (Hg+2) transport via diffusion (extracellular to periplasm) | Mercury charged 2 Hg [extracellular space] <-> Mercury charged 2 Hg [periplasm] | several | - | - | -
HIStex: L-histidine transport via diffusion (extracellular to periplasm) | his-L [extracellular space] <-> his-L [periplasm] | several | - | - | -
HOMtex: L-homoserine transport via diffusion (extracellular to periplasm) | hom-L [extracellular space] <-> hom-L [periplasm] | several | - | - | -
HPPPNtex: 3-(3-hydroxyphenyl)propionate transport via diffusion (extracellular to periplasm) | 3-(3-hydroxy-phenyl)propionate [extracellular space] <-> 3-(3-hydroxy-phenyl)propionate [periplasm] | several | - | - | -
HXAtex: Hexanoate transport via diffusion (extracellular to periplasm) | Hexanoate (n-C6:0) [extracellular space] <-> Hexanoate (n-C6:0) [periplasm] | several | - | - | -
HYXNtex: Hypoxanthine transport via diffusion (extracellular to periplasm) | Hypoxanthine [extracellular space] <-> Hypoxanthine [periplasm] | several | - | - | -
Htex: Proton transport via diffusion (extracellular to periplasm) | H+ [extracellular space] <-> H+ [periplasm] | several | - | - | -
IDONtex: L-idonate transport via diffusion (extracellular to periplasm) | idon-L [extracellular space] <-> idon-L [periplasm] | several | - | - | -
ILEtex: L-isoleucine transport via diffusion (extracellular to periplasm) | ile-L [extracellular space] <-> ile-L [periplasm] | several | - | - | -
IMPtex: IMP transport via diffusion (extracellular to periplasm) | IMP C10H11N4O8P [extracellular space] <-> IMP C10H11N4O8P [periplasm] | several | - | - | -
INDOLEtex: Indole transport via diffusion (extracellular to periplasm) | Indole [extracellular space] <-> Indole [periplasm] | several | - | - | -
INSTtex: Inositol transport via diffusion (extracellular to periplasm) | Myo-Inositol [extracellular space] <-> Myo-Inositol [periplasm] | several | - | - | -
ISETACtex: Isethionate transport via diffusion (extracellular to periplasm) | Isethionic acid [extracellular space] <-> Isethionic acid [periplasm] | several | - | - | -
Ktex: Potassium transport via diffusion (extracellular to periplasm) | Potassium [extracellular space] <-> Potassium [periplasm] | several | - | - | -
LALADGLUtex: L-alanyl-D-glutamate transport via diffusion (extracellular to periplasm) | L-alanine-D-glutamate [extracellular space] <-> L-alanine-D-glutamate [periplasm] | several | - | - | -
LALALGLUtex: L-alanyl-L-glutamate transport via diffusion (extracellular to periplasm) | L-alanine-L-glutamate [extracellular space] <-> L-alanine-L-glutamate [periplasm] | several | - | - | -
LCTStex: Lactose transport via diffusion (extracellular to periplasm) | Lactose C12H22O11 [extracellular space] <-> Lactose C12H22O11 [periplasm] | several | - | - | -
LEUtex: L-leucine transport via diffusion (extracellular to periplasm) | leu-L [extracellular space] <-> leu-L [periplasm] | several | - | - | -
LIPOtex: Lipoate transport via diffusion (extracellular to periplasm) | Lipoate [extracellular space] <-> Lipoate [periplasm] | several | - | - | -
LYStex: L-lysine transport via diffusion (extracellular to periplasm) | lys-L [extracellular space] <-> lys-L [periplasm] | several | - | - | -
LYXtex: L-Lyxose transport via diffusion (extracellular to periplasm) | lyx-L [extracellular space] <-> lyx-L [periplasm] | several | - | - | -
MALDtex: D-Malate transport via diffusion (extracellular to periplasm) | mal-D [extracellular space] <-> mal-D [periplasm] | several | - | - | -
MALtex: Malate transport via diffusion (extracellular to periplasm) | mal-L [extracellular space] <-> mal-L [periplasm] | several | - | - | -
MAN6Ptex: Mannose 6-phosphate transport via diffusion (extracellular to periplasm) | D-Mannose 6-phosphate [extracellular space] <-> D-Mannose 6-phosphate [periplasm] | several | - | - | -
MANGLYCtex: 2-O-alpha-mannosyl-D-glycerate transport via diffusion (extracellular to periplasm) | 2(alpha-D-Mannosyl)-D-glycerate [extracellular space] <-> 2(alpha-D-Mannosyl)-D-glycerate [periplasm] | several | - | - | -
MANtex: D-mannose transport via diffusion (extracellular to periplasm) | D-Mannose [extracellular space] <-> D-Mannose [periplasm] | several | - | - | -
MELIBtex: Melibiose transport via diffusion (extracellular to periplasm) | Melibiose C12H22O11 [extracellular space] <-> Melibiose C12H22O11 [periplasm] | several | - | - | -
MEOHtex: Methanol transport via diffusion (extracellular to periplasm) | Methanol [extracellular space] <-> Methanol [periplasm] | several | - | - | -
METDtex: D-methionine transport via diffusion (extracellular to periplasm) | met-D [extracellular space] <-> met-D [periplasm] | several | - | - | -
METSOX1tex: L-methionine S-oxide diffusion (extracellular) | metsox-S-L [extracellular space] <-> metsox-S-L [periplasm] | several | - | - | -
METSOX2tex: L-methionine R-oxide diffusion (extracellular) | metsox-R-L [extracellular space] <-> metsox-R-L [periplasm] | several | - | - | -
METtex: L-methionine transport via diffusion (extracellular to periplasm) | met-L [extracellular space] <-> met-L [periplasm] | several | - | - | -
MG2tex: Magnesium (Mg+2) transport via diffusion (extracellular to periplasm) | Magnesium [extracellular space] <-> Magnesium [periplasm] | several | - | - | -
MINCYCtex: Minocycline transport via diffusion (extracellular to periplasm) | Minocycline [extracellular space] <-> Minocycline [periplasm] | several | - | - | -
MMETtex: S-methyl-L-methionine transport via diffusion (extracellular to periplasm) | S-Methyl-L-methionine [extracellular space] <-> S-Methyl-L-methionine [periplasm] | several | - | - | -
MNLtex: Mannitol transport via diffusion (extracellular to periplasm) | D-Mannitol [extracellular space] <-> D-Mannitol [periplasm] | several | - | - | -
MNtex: Manganese (Mn+2) transport via diffusion (extracellular to periplasm) | Manganese [extracellular space] <-> Manganese [periplasm] | several | - | - | -
MOBDtex: Molybdate transport via diffusion (extracellular to periplasm) | Molybdate [extracellular space] <-> Molybdate [periplasm] | several | - | - | -
MSO3tex: Methanesulfonate transport via diffusion (extracellular to periplasm) | Methanesulfonate [extracellular space] <-> Methanesulfonate [periplasm] | several | - | - | -
N2Otex: Nitrious oxide transport via diffusion (extracellular to periplasm) | Nitrous oxide [extracellular space] <-> Nitrous oxide [periplasm] | several | - | - | -
NACtex: Nicotinic acid transport via diffusion (extracellular to periplasm) | Nicotinate [extracellular space] <-> Nicotinate [periplasm] | several | - | - | -
NAtex: Sodium transport via diffusion (extracellular to periplasm) | Sodium [extracellular space] <-> Sodium [periplasm] | several | - | - | -
NH4tex: Ammonia transport via diffusion (extracellular to periplasm) | Ammonium [extracellular space] <-> Ammonium [periplasm] | several | - | - | -
NI2tex: Nickel transport via diffusion (extracellular to periplasm) | Nickel [extracellular space] <-> Nickel [periplasm] | several | - | - | -
NMNtex: NMN transport via diffusion (extracellular to periplasm) | NMN C11H14N2O8P [extracellular space] <-> NMN C11H14N2O8P [periplasm] | several | - | - | -
NO2tex: Nitrite transport via diffusion (extracellular to periplasm) | Nitrite [extracellular space] <-> Nitrite [periplasm] | several | - | - | -
NO3tex: Nitrate transport via diffusion (extracellular to periplasm) | Nitrate [extracellular space] <-> Nitrate [periplasm] | several | - | - | -
NOtex: Nitric oxide transport via diffusion (extracellular to periplasm) | Nitric oxide [extracellular space] <-> Nitric oxide [periplasm] | several | - | - | -
O2Stex: Superoxide anion transport via diffusion (extracellular to periplasm) | Superoxide anion [extracellular space] <-> Superoxide anion [periplasm] | several | - | - | -
O2tex: Oxygen transport via diffusion (extracellular to periplasm) | O2 [extracellular space] <-> O2 [periplasm] | several | - | - | -
OCTAtex: Octanoate transport via diffusion (extracellular to periplasm) | Octanoate (n-C8:0) [extracellular space] <-> Octanoate (n-C8:0) [periplasm] | several | - | - | -
ORNtex: Ornithine transport via diffusion (extracellular to periplasm) | Ornithine [extracellular space] <-> Ornithine [periplasm] | several | - | - | -
OROTtex: Orotate transport via diffusion (extracellular to periplasm) | Orotate C5H3N2O4 [extracellular space] <-> Orotate C5H3N2O4 [periplasm] | several | - | - | -
PACALDtex: Phenethylacetaldehyde transport via diffusion (extracellular to periplasm) | Phenylacetaldehyde [extracellular space] <-> Phenylacetaldehyde [periplasm] | several | - | - | -
PEAMNtex: Phenethylamine transport via diffusion (extracellular to periplasm) | Phenethylamine [extracellular space] <-> Phenethylamine [periplasm] | several | - | - | -
PHEtex: L-phenylalanine transport via diffusion (extracellular to periplasm) | phe-L [extracellular space] <-> phe-L [periplasm] | several | - | - | -
PItex: Phosphate transport via diffusion (extracellular to periplasm) | Phosphate [extracellular space] <-> Phosphate [periplasm] | several | - | - | -
PNTOtex: Pantothenate transport via diffusion (extracellular to periplasm) | (R)-Pantothenate [extracellular space] <-> (R)-Pantothenate [periplasm] | several | - | - | -
PPALtex: Propanal transport via diffusion (extracellular to periplasm) | Propanal [extracellular space] <-> Propanal [periplasm] | several | - | - | -
PPAtex: Propionate transport via diffusion | Propionate (n-C3:0) [extracellular space] <-> Propionate (n-C3:0) [periplasm] | several | - | - | -
PPPNtex: 3-phenylpropionate transport via diffusion (extracellular to periplasm) | Phenylpropanoate [extracellular space] <-> Phenylpropanoate [periplasm] | several | - | - | -
PPTtex: Phosphonate transport via diffusion (extracellular to periplasm) | Phosphonate [extracellular space] <-> Phosphonate [periplasm] | several | - | - | -
PROGLYtex: L-Prolinylglycine transport via diffusion (extracellular to periplasm) | L-Prolinylglycine [extracellular space] <-> L-Prolinylglycine [periplasm] | several | - | - | -
PROtex: L-proline transport via diffusion (extracellular to periplasm) | pro-L [extracellular space] <-> pro-L [periplasm] | several | - | - | -
PSCLYStex: Psicoselysine transporter via diffusion (extracellular) | Psicoselysine [extracellular space] <-> Psicoselysine [periplasm] | several | - | - | -
PSERtex: Phospho-L-serine transport via diffusion (extracellular to periplasm) | pser-L [extracellular space] <-> pser-L [periplasm] | several | - | - | -
PTRCtex: Putrescine transport via diffusion (extracellular to periplasm) | Putrescine [extracellular space] <-> Putrescine [periplasm] | several | - | - | -
PYDAMtex: Pyridoxamine transport via diffusion (extracellular) | Pyridoxamine [extracellular space] <-> Pyridoxamine [periplasm] | several | - | - | -
PYDXNtex: Pyridoxine transport via diffusion (extracellular) | Pyridoxine [extracellular space] <-> Pyridoxine [periplasm] | several | - | - | -
PYDXtex: Pyridoxal transport via diffusion (extracellular) | Pyridoxal [extracellular space] <-> Pyridoxal [periplasm] | several | - | - | -
PYRtex: Pyruvate transport via diffusion (extracellular to periplasm) | Pyruvate [extracellular space] <-> Pyruvate [periplasm] | several | - | - | -
QUIN2tex: Quinate transport via diffusion (extracellular to periplasm) | Quinate [extracellular space] <-> Quinate [periplasm] | several | - | - | -
R5Ptex: Ribose 5-phosphate transport via diffusion (extracellular to periplasm) | Alpha-D-Ribose 5-phosphate [extracellular space] <-> Alpha-D-Ribose 5-phosphate [periplasm] | several | - | - | -
RIBtex: Ribose transport via diffusion (extracellular to periplasm) | rib-D [extracellular space] <-> rib-D [periplasm] | several | - | - | -
RMNtex: L-rhamnose transport via diffusion (extracellular to periplasm) | L-Rhamnose [extracellular space] <-> L-Rhamnose [periplasm] | several | - | - | -
SBTtex: D-sorbitol transport via diffusion (extracellular to periplasm) | sbt-D [extracellular space] <-> sbt-D [periplasm] | several | - | - | -
SELtex: Selenate transport via diffusion (extracellular to periplasm) | Selenate [extracellular space] <-> Selenate [periplasm] | several | - | - | -
SERtex: L-serine transport via diffusion (extracellular to periplasm) | ser-L [extracellular space] <-> ser-L [periplasm] | several | - | - | -
SKMtex: Shikimate transport via diffusion (extracellular to periplasm) | Shikimate [extracellular space] <-> Shikimate [periplasm] | several | - | - | -
SLNTtex: Selenite transport via diffusion (extracellular to periplasm) | Selenite [extracellular space] <-> Selenite [periplasm] | several | - | - | -
SO2tex: SO2 transport via diffusion (extracellular to periplasm) | Sulfur dioxide [extracellular space] <-> Sulfur dioxide [periplasm] | several | - | - | -
SO3tex: Sulfite transport via diffusion (extracellular to periplasm) | Sulfite [extracellular space] <-> Sulfite [periplasm] | several | - | - | -
SO4tex: Sulfate transport via diffusion (extracellular to periplasm) | Sulfate [extracellular space] <-> Sulfate [periplasm] | several | - | - | -
SPMDtex: Spermidine transport via diffusion (extracellular to periplasm) | Spermidine [extracellular space] <-> Spermidine [periplasm] | several | - | - | -
SUCCtex: Succinate transport via diffusion (extracellular to periplasm) | Succinate [extracellular space] <-> Succinate [periplasm] | several | - | - | -
SUCRtex: Sucrose transport transport via diffusion (extracellular to periplasm) | Sucrose C12H22O11 [extracellular space] <-> Sucrose C12H22O11 [periplasm] | several | - | - | -
SULFACtex: Sulfoaceate transport via diffusion (extracellular to periplasm) | Sulfoacetate [extracellular space] <-> Sulfoacetate [periplasm] | several | - | - | -
TARTRDtex: D-tartrate transport via diffusion (extracellular to periplasm) | tartr-D [extracellular space] <-> tartr-D [periplasm] | several | - | - | -
TARTRtex: Tartrate transport via diffusion (extracellular to periplasm) | tartr-L [extracellular space] <-> tartr-L [periplasm] | several | - | - | -
TAURtex: Taurine transport via diffusion (extracellular to periplasm) | Taurine C2H7NO3S [extracellular space] <-> Taurine C2H7NO3S [periplasm] | several | - | - | -
TCYNTtex: Thiocyanate transport via diffusion (extracellular to periplasm) | Thiocyanate [extracellular space] <-> Thiocyanate [periplasm] | several | - | - | -
THMDtex: Thymidine transport via diffusion (extracellular to periplasm) | Thymidine C10H14N2O5 [extracellular space] <-> Thymidine C10H14N2O5 [periplasm] | several | - | - | -
THMtex: Thiamine transport via diffusion (extracellular to periplasm) | Thiamin [extracellular space] <-> Thiamin [periplasm] | several | - | - | -
THRPtex: Phospho-L-threonine transport via diffusion (extracellular to periplasm) | L-Threonine O-3-phosphate [extracellular space] <-> L-Threonine O-3-phosphate [periplasm] | several | - | - | -
THRtex: L-threonine transport via diffusion (extracellular to periplasm) | thr-L [extracellular space] <-> thr-L [periplasm] | several | - | - | -
THYMtex: Thymine transport via diffusion (extracellular to periplasm) | Thymine C5H6N2O2 [extracellular space] <-> Thymine C5H6N2O2 [periplasm] | several | - | - | -
TMAOtex: Trimethylamine N-oxide transport via diffusion (extracellular to periplasm) | Trimethylamine N-oxide [extracellular space] <-> Trimethylamine N-oxide [periplasm] | several | - | - | -
TMAtex: Trimethylamine transport via diffusion (extracellular to periplasm) | Trimethylamine [extracellular space] <-> Trimethylamine [periplasm] | several | - | - | -
TREtex: Trehalose transport via diffusion (extracellular to periplasm) | Trehalose [extracellular space] <-> Trehalose [periplasm] | several | - | - | -
TRPtex: L-tryptophan transport via diffusion (extracellular to periplasm) | trp-L [extracellular space] <-> trp-L [periplasm] | several | - | - | -
TSULtex: Thiosulfate transport via diffusion (extracellular to periplasm) | Thiosulfate [extracellular space] <-> Thiosulfate [periplasm] | several | - | - | -
TTRCYCtex: Tetracycline transport via diffusion (extracellular to periplasm) | Tetracycline [extracellular space] <-> Tetracycline [periplasm] | several | - | - | -
TUNGStex: Tungstate transport via diffusion (extracellular to periplasm) | Tungstate [extracellular space] <-> Tungstate [periplasm] | several | - | - | -
TYMtex: Tyramine transport via diffusion (extracellular to periplasm) | Tyramine [extracellular space] <-> Tyramine [periplasm] | several | - | - | -
TYRPtex: Phopho-L-tyrosine transport via diffusion (extracellular to periplasm) | Phosphotyrosine [extracellular space] <-> Phosphotyrosine [periplasm] | several | - | - | -
TYRtex: L-tyrosine transport via diffusion (extracellular to periplasm) | tyr-L [extracellular space] <-> tyr-L [periplasm] | several | - | - | -
UACGAMtex: UDP-N-acetyl-D-glucosamine transport via diffusion (extracellular to periplasm) | UDP-N-acetyl-D-glucosamine [extracellular space] <-> UDP-N-acetyl-D-glucosamine [periplasm] | several | - | - | -
UDPACGALtex: UDP-N-acetyl-D-galactosamine transport via diffusion (extracellular to periplasm) | UDP-N-acetyl-D-galactosamine [extracellular space] <-> UDP-N-acetyl-D-galactosamine [periplasm] | several | - | - | -
UDPGALtex: UDPgalactose transport via diffusion (extracellular to periplasm) | UDPgalactose [extracellular space] <-> UDPgalactose [periplasm] | several | - | - | -
UDPGLCURtex: UDP-D-glucuronate transport via diffusion (extracellular to periplasm) | UDP-D-glucuronate [extracellular space] <-> UDP-D-glucuronate [periplasm] | several | - | - | -
UDPGtex: UDPglucose transport via diffusion (extracellular to periplasm) | UDPglucose [extracellular space] <-> UDPglucose [periplasm] | several | - | - | -
UMPtex: UMP transport via diffusion (extracellular to periplasm) | UMP C9H11N2O9P [extracellular space] <-> UMP C9H11N2O9P [periplasm] | several | - | - | -
URAtex: Uracil transport via diffusion (extracellular to periplasm) | Uracil [extracellular space] <-> Uracil [periplasm] | several | - | - | -
UREAtex: Urea transport via diffusion (extracellular to periplasm) | Urea CH4N2O [extracellular space] <-> Urea CH4N2O [periplasm] | several | - | - | -
VALtex: L-valine transport via diffusion (extracellular to periplasm) | val-L [extracellular space] <-> val-L [periplasm] | several | - | - | -
XANtex: Xanthine transport via diffusion (extracellular to periplasm) | Xanthine [extracellular space] <-> Xanthine [periplasm] | several | - | - | -
XMPtex: XMP transport via diffusion (extracellular to periplasm) | Xanthosine 5'-phosphate [extracellular space] <-> Xanthosine 5'-phosphate [periplasm] | several | - | - | -
XTSNtex: Xanthosine transport via diffusion (extracellular to periplasm) | Xanthosine [extracellular space] <-> Xanthosine [periplasm] | several | - | - | -
XYLUtex: L-xylulose transport via diffusion (extracellular to periplasm) | xylu-L [extracellular space] <-> xylu-L [periplasm] | several | - | - | -
XYLtex: D-xylose transport via diffusion (extracellular to periplasm) | xyl-D [extracellular space] <-> xyl-D [periplasm] | several | - | - | -
Zn2tex: Zinc (Zn+2) transport via diffusion (extracellular to periplasm) | Zinc [extracellular space] <-> Zinc [periplasm] | several | - | - | -